Exopolysaccharide biosynthesis - Halomonas sp. M1
KEGG pathway hamz00543
Organism: Halomonas sp. M1 (Prokaryotes > Bacteria > other Gammaproteobacteria > Halomonas)
Projected from a reference pathway through KEGG orthologs, so not all of it need apply to this organism.
Only part of this genome's gene assignments is listed here.
Class: Metabolism > Glycan biosynthesis and metabolism

Extracellular polysaccharides or exopolysaccharides (EPS) are diverse macromolecules synthesized by microorganisms and secreted into the surrounding environment. Major parts of biofilms for bacterial communities are formed by exopolysaccharides, such as colonic acid, alginate, Psl polysaccharide, poly-N-acetyl-glucosamine and vibrio polysaccharide. Other examples of EPSs include amylovoran and stewartan in plant-pathogenic bacteria, as well as industrially used xanthan.

## Genes
  cysE (P8S55_14555): serine O-acetyltransferase [K00640; EC 2.3.1.30]
